A KEGG organism pathway
Organism: Shewanella sp. LZH-2 (Prokaryotes > Bacteria > other Gammaproteobacteria > Shewanella)
Projected from a reference pathway through KEGG orthologs, so not all of it need apply to this organism.
Only part of this genome's gene assignments is listed here.

[Reactions]
- Acetyl-CoA => Malonyl-CoA. ATP + Acetyl-CoA + HCO3- <=> ADP + Orthophosphate + Malonyl-CoA (R00742, EC 6.4.1.2). Catalysed by acetyl-CoA carboxylase biotin carboxyl carrier protein: JM642_18095.
- Succinate <=> Fumarate. Quinone + Succinate <=> Hydroquinone + Fumarate (R02164, EC 1.3.5.1). Catalysed by succinate dehydrogenase flavoprotein subunit: sdhA (JM642_12020); succinate dehydrogenase cytochrome b subunit: sdhC (JM642_12030); succinate dehydrogenase membrane anchor subunit: sdhD (JM642_12025).
- Acetoacetyl-CoA => Acetyl-CoA. 2 Acetyl-CoA <=> CoA + Acetoacetyl-CoA (R00238, EC 2.3.1.9). Catalysed by acetyl-CoA C-acetyltransferase: JM642_13170.
- Pyruvate => Phosphoenolpyruvate. ATP + Pyruvate + H2O <=> AMP + Phosphoenolpyruvate + Orthophosphate (R00199, EC 2.7.9.2). Catalysed by pyruvate, water dikinase: ppsA (JM642_08715).
- Phosphoenolpyruvate => Oxaloacetate. Orthophosphate + Oxaloacetate <=> H2O + Phosphoenolpyruvate + CO2 (R00345, EC 4.1.1.31). Catalysed by phosphoenolpyruvate carboxylase: ppc (JM642_01225).
- Oxaloacetate => (S)-Malate. (S)-Malate + NAD+ <=> Oxaloacetate + NADH + H+ (R00342, EC 1.1.1.37). Catalysed by malate dehydrogenase: mdh (JM642_17135).
- Succinate => Succinyl-CoA. ATP + Succinate + CoA <=> ADP + Orthophosphate + Succinyl-CoA (R00405, EC 6.2.1.5). Catalysed by succinyl-CoA synthetase alpha subunit: sucD (JM642_11995); succinyl-CoA synthetase beta subunit: sucC (JM642_12000).
- Isocitrate => cis-Aconitate. Isocitrate <=> cis-Aconitate + H2O (R01900, EC 4.2.1.3). Catalysed by aconitate hydratase 2 / 2-methylisocitrate dehydratase: acnB (JM642_18455).
- cis-Aconitate => Citrate. Citrate <=> cis-Aconitate + H2O (R01325, EC 4.2.1.3). Catalysed by aconitate hydratase 2 / 2-methylisocitrate dehydratase: acnB.
- 10-Formyltetrahydrofolate => 5,10-Methenyltetrahydrofolate. 5,10-Methenyltetrahydrofolate + H2O <=> 10-Formyltetrahydrofolate + H+ (R01655, EC 3.5.4.9). Catalysed by methylenetetrahydrofolate dehydrogenase (NADP+) / methenyltetrahydrofolate cyclohydrolase: folD (JM642_12685).
- 5,10-Methenyltetrahydrofolate => 5,10-Methylenetetrahydrofolate. 5,10-Methylenetetrahydrofolate + NADP+ <=> 5,10-Methenyltetrahydrofolate + NADPH (R01220, EC 1.5.1.5). Catalysed by methylenetetrahydrofolate dehydrogenase (NADP+) / methenyltetrahydrofolate cyclohydrolase: folD.
- 5,10-Methylenetetrahydrofolate => 5-Methyltetrahydrofolate. 5-Methyltetrahydrofolate + NAD+ <=> 5,10-Methylenetetrahydrofolate + NADH + H+ (R07168, EC 1.5.1.54). Catalysed by methylenetetrahydrofolate reductase (NADH): metF (JM642_03050).
- Acetyl-CoA <=> Acetyl phosphate. Acetyl-CoA + Orthophosphate <=> CoA + Acetyl phosphate (R00230, EC 2.3.1.8). Catalysed by phosphate acetyltransferase: pta (JM642_07710).
- Acetate => Acetyl-CoA. ATP + Acetate + CoA <=> AMP + Diphosphate + Acetyl-CoA (R00235, EC 6.2.1.1). Catalysed by acetyl-CoA synthetase: acs (JM642_08525).

Name of this pathway: Carbon fixation pathways in prokaryotes - Shewanella sp. LZH-2
KEGG pathway shel00720
Class: Metabolism > Energy metabolism

[Modules complete in this genome]
- Phosphate acetyltransferase-acetate kinase pathway, acetyl-CoA => acetate (M00579)
